AGORA 1.03 Enterobacter hormaechei YT2: Nitrogen metabolism
Organism: Enterobacter hormaechei YT2
6 reactions and 11 genes.

- NADH + 2 Nitric oxide + 2 O2 => H+ + NAD+ + 2 Nitrate in the cytosol. nitric oxide dioxygenase (EC 1.14.12.17), encoded by g.25881.CDS.486.
- 2 H+ [cytosol] + Nitrate [cytosol] + Ubiquinol-8 [cytosol] => H2O [cytosol] + 2 H+ [extracellular space] + Nitrite [cytosol] + Ubiquinone-8 [cytosol]. Nitrate reductase (Ubiquinol-8), encoded by (1259823.3.peg.1339 and 1259823.3.peg.1340 and 1259823.3.peg.1341 and 1259823.3.peg.1342) or (1259823.3.peg.1343 and 1259823.3.peg.1507 and 1259823.3.peg.1508 and 1259823.3.peg.1509 and 1259823.3.peg.1510).
- 2 H+ [cytosol] + Menaquinol 8 [cytosol] + Nitrate [cytosol] => H2O [cytosol] + 2 H+ [extracellular space] + Menaquinone 8 [cytosol] + Nitrite [cytosol]. Nitrate reductase (Menaquinol-8), encoded by (1259823.3.peg.1339 and 1259823.3.peg.1340 and 1259823.3.peg.1341 and 1259823.3.peg.1342) or (1259823.3.peg.1343 and 1259823.3.peg.1507 and 1259823.3.peg.1508 and 1259823.3.peg.1509 and 1259823.3.peg.1510).
- H+ + NADH + Nitrate => H2O + NAD+ + Nitrite in the cytosol. nitrate reductase NADH, encoded by 1259823.3.peg.1335.
- H+ + NADPH + Nitrate => H2O + NADP+ + Nitrite in the cytosol. nitrate reductase NADPH, encoded by 1259823.3.peg.1335.
- NADPH + 2 Nitric oxide + 2 O2 => H+ + NADP+ + 2 Nitrate in the cytosol. nitric oxide dioxygenase (EC 1.14.12.17), encoded by g.25881.CDS.486.